One subsystem of EMBL GEMs Geodermatophilus obscurus DSM 43161, a genome-scale metabolic model of Geodermatophilus obscurus DSM 43161: 16 reactions and 14 genes.
The model file names no subsystems; reactions are grouped by the subsystem or pathway that their identifiers have in BiGG, VMH, KEGG or MetaCyc, so a group may be only a fragment of its pathway.

- 2-Amino-4-hydroxy-6-(erythro-1,2,3-trihydroxypropyl)dihydropteridine triphosphate + 3 H2O → Dihydroneopterin + 2 H+ + 3 Phosphate in the cytosol. Alkaline phosphatase  Dihydroneopterin (EC 3.1.3.1), encoded by WP_083427323.1.
- NADPH + Folate → 7,8-Dihydrofolate + NADP+ in the cytosol. Folate reductase (EC 1.5.1.3), encoded by WP_075014868.1.
- Glycolaldehyde + H2O + NAD+ → Glycolate + 2 H+ + NADH in the cytosol. Glycolaldehyde dehydrogenase (EC 1.2.1.21), encoded by WP_075013522.1.
- ATP + 2 Amino 4 hydroxy 6 hydroxymethyl 7 8 dihydropteridine → AMP + H+ + 2 Amino 4 hydroxy 6 hydroxymethyl 7 8 dihydropteridine diphosphate in the cytosol. 2-amino-4-hydroxy-6-hydroxymethyldihydropteridine diphosphokinase, encoded by WP_075012980.1.
- 4-Aminobenzoate + 2 Amino 4 hydroxy 6 hydroxymethyl 7 8 dihydropteridine diphosphate → Dihydropteroate + Diphosphate in the cytosol. Dihydropteroate synthase (EC 2.5.1.15), encoded by WP_083427130.1 or WP_083427161.1.
- 5-Formyltetrahydrofolate + H+ → H2O + 5,10-Methenyltetrahydrofolate in the cytosol. Aminomethyltransferase (EC 2.1.2.10), encoded by WP_075013774.1.
- H2O + 5,10-Methenyltetrahydrofolate ⇌ 10-Formyltetrahydrofolate + H+ in the cytosol. Methenyltetrahydrofolate cyclohydrolase (EC 3.5.4.9), encoded by WP_075013516.1.
- 10-Formyltetrahydrofolate + H2O → Formate + H+ + 5,6,7,8-Tetrahydrofolate in the cytosol. Formyltetrahydrofolate deformylase (EC 3.5.1.10), encoded by WP_075012020.1 or WP_075012038.1.
- Glycine + NAD+ + 5,6,7,8-Tetrahydrofolate → CO2 + 5,10-Methylenetetrahydrofolate + NADH + Ammonium in the cytosol. Glycine Cleavage System (EC 2.1.2.10), encoded by WP_075011944.1.
- 5,10-Methylenetetrahydrofolate + NADP+ ⇌ 5,10-Methenyltetrahydrofolate + NADPH in the cytosol. Methylenetetrahydrofolate dehydrogenase (NADP) (EC 1.5.1.5), encoded by WP_075013516.1.
- H2O + 5,10-Methenyltetrahydrofolate → 5-Formyltetrahydrofolate + H+ in the cytosol. Tetrahydrofolate aminomethyltransferase (EC 2.1.2.10), encoded by WP_075013900.1.
- 5-Formyltetrahydrofolate + ATP → ADP + 5,10-Methenyltetrahydrofolate + Phosphate in the cytosol. 5 formethyltetrahydrofolate cyclo ligase (EC 6.3.3.2), encoded by WP_075012195.1.
- 5,10-Methylenetetrahydrofolate + NAD+ → 5,10-Methenyltetrahydrofolate + NADH in the cytosol. Methylenetetrahydrofolate dehydrogenase  NAD (EC 1.5.1.15), encoded by WP_075013516.1.
- 2 H+ + 5,10-Methylenetetrahydrofolate + NADH → 5-Methyltetrahydrofolate + NAD+ in the cytosol. 5,10-methylenetetrahydrofolate reductase (NADH) (EC 1.5.1.20), encoded by WP_083427283.1.
- H+ + 5,10-Methylenetetrahydrofolate + NADH → 5-Methyltetrahydrofolate + NAD+ in the cytosol. 5,10-methylenetetrahydrofolate reductase (NADH) (EC 1.5.1.20), encoded by WP_083427283.1.
- 2 H+ + 5,10-Methylenetetrahydrofolate + NADPH → 5-Methyltetrahydrofolate + NADP+ in the cytosol. 5 10 methylenetetrahydrofolatereductase  NADPH (EC 1.5.1.20), encoded by WP_083427283.1.

Subsystem: Folate Metabolism